Pentose phosphate pathway in Escherichia coli DEC11C
Subsystem of AGORA2 Escherichia coli DEC11C, a genome-scale metabolic model of Escherichia coli DEC11C, version 2.01. It holds 31 reactions and 38 genes.

reaction | equation | compartment | EC | gene rule | PMID
5-dehydro-D-gluconate reductase | 5-Dehydro-D-gluconate + proton + Nicotinamide adenine dinucleotide phosphate - reduced <-> D-gluconate + Nicotinamide adenine dinucleotide phosphate | cytosol | 1.1.1.69 | - | -
Gluconate dehydratase | D-gluconate -> 2-Dehydro-3-deoxy-D-gluconate + Water | cytosol | 4.2.1.39 | WP_001273741.1 | -
gluconokinase | ATP + D-gluconate -> 6-Phospho-D-gluconate + ADP + proton | cytosol | 2.7.1.12 | (WP_000108330.1 or BD61_RS06665) or (WP_000108330.1 or BD61_RS06665) | -
6-phosphogluconate dehydratase | 6-Phospho-D-gluconate -> 2-Dehydro-3-deoxy-D-gluconate 6-phosphate + Water | cytosol | 4.2.1.12 | 868188.3.2199_2.peg | -
2-dehydro-3-deoxy-phosphogluconate aldolase | 2-Dehydro-3-deoxy-D-gluconate 6-phosphate -> Glyceraldehyde 3-phosphate + Pyruvate | cytosol | 4.1.2.14 | - | -
2-Deoxy-D-ribose-5-phosphate acetaldehyde-lyase | 2-deoxy-D-ribose 5-phosphate(2-) <-> Acetaldehyde + Glyceraldehyde 3-phosphate | cytosol | 4.1.2.4 | BD61_RS25510 | -
Transaldolase | Glyceraldehyde 3-phosphate + Sedoheptulose 7-phosphate <-> D-Erythrose 4-phosphate + D-Fructose 6-phosphate | cytosol | 2.2.1.2 | 868188.3.2964_41.peg or 868188.3.48_41.peg | -
Sedoheptulose 1,7-bisphosphate D-glyceraldehyde-3-phosphate-lyase | Sedoheptulose 1,7-bisphosphate <-> Dihydroxyacetone phosphate + D-Erythrose 4-phosphate | cytosol | 4.1.2.13 | BD61_RS09730 or BD61_RS13840 | -
Transketolase | D-Erythrose 4-phosphate + D-xylulose 5-phosphate(2-) <-> D-Fructose 6-phosphate + Glyceraldehyde 3-phosphate | cytosol | 2.2.1.1 | 868188.3.2965_42.peg or 868188.3.3534_42.peg | -
D-xylulose-5-phosphate:thiamin diphosphate glycolaldehydetransferase | proton + Thiamine diphosphate + D-xylulose 5-phosphate(2-) <-> alpha,beta-Dihydroxyethyl-ThDP + Glyceraldehyde 3-phosphate | cytosol | - | WP_000006815.1 | -
Transketolase | alpha-D-Ribose 5-phosphate + D-xylulose 5-phosphate(2-) <-> Glyceraldehyde 3-phosphate + Sedoheptulose 7-phosphate | cytosol | 2.2.1.1 | 868188.3.2965_42.peg or 868188.3.3534_42.peg | -
ATPSedoheptulose 7-phosphate 1-phosphotransferase | ATP + Sedoheptulose 7-phosphate -> ADP + proton + Sedoheptulose 1,7-bisphosphate | cytosol | 2.7.1.11 | BD61_RS06035 | -
Phosphogluconate Dehydrogenase | 6-Phospho-D-gluconate + Nicotinamide adenine dinucleotide phosphate -> Carbon dioxide + Nicotinamide adenine dinucleotide phosphate - reduced + D-ribulose 5-phosphate(2-) | cytosol | 1.1.1.351, 1.1.1.44 | 868188.3.2517_18.peg | -
Ribulose 5-Phosphate 3-Epimerase | D-ribulose 5-phosphate(2-) <-> D-xylulose 5-phosphate(2-) | cytosol | 5.1.3.1 | (WP_000816280.1 or BD61_RS06930) or (WP_001100944.1 or BD61_RS14270) | -
Ribose-5-Phosphate Isomerase | alpha-D-Ribose 5-phosphate <-> D-ribulose 5-phosphate(2-) | cytosol | 5.3.1.6 | 868188.3.4923_40.peg | -
Deoxyribokinase | ATP + 2-deoxy-D-ribose -> 2-deoxy-D-ribose 5-phosphate(2-) + ADP + proton | cytosol | 2.7.1.15 | BD61_RS04805 or WP_000621656.1 or WP_001435128.1 | -
2-Deoxy-D-Ribose 1-Phosphate 1, 5-Phosphomutase Ec:5.4.2.7 | 2-Deoxy-D-ribose 1-phosphate <-> 2-deoxy-D-ribose 5-phosphate(2-) | cytosol | 5.4.2.7 | (WP_000090613.1 or BD61_RS25500 or WP_000816471.1) or BD61_RS02965 | -
beta-D-Glucose-6-phosphateNADP+ 1-oxoreductase | beta-D-glucose 6-phosphate + Nicotinamide adenine dinucleotide phosphate <-> 6-phospho-D-glucono-1,5-lactone + proton + Nicotinamide adenine dinucleotide phosphate - reduced | cytosol | 1.1.1.49 | 868188.3.2200_46.peg | -
6-Phosphogluconolactonase | 6-phospho-D-glucono-1,5-lactone + Water -> 6-Phospho-D-gluconate + proton | cytosol | 3.1.1.31 | 868188.3.880_32.peg | -
glucose 6-phosphate dehydrogenase | D-Glucose 6-phosphate + Nicotinamide adenine dinucleotide phosphate -> 6-phospho-D-glucono-1,5-lactone + proton + Nicotinamide adenine dinucleotide phosphate - reduced | cytosol | - | 868188.3.2200_46.peg | -
Glucose dehydrogenase (ubiquinone-8 as acceptor), periplasmatic | D-glucose [periplasm] + Water [periplasm] + Ubiquinone-8 [cytosol] -> D-gluconate [periplasm] + proton [periplasm] + Ubiquinol-8 [cytosol] | several | - | - | -
beta-D-Glucose:quinone 1-oxoreductase (menaquinone) | beta D-glucose + Menaquinone 8 <-> Gluconolactone + Menaquinol 8 | cytosol | - | 868188.3.162_17.peg | -
beta-D-Glucose:quinone 1-oxoreductase (ubiquinone), irreversible | beta D-glucose + Ubiquinone-8 -> Gluconolactone + Ubiquinol-8 | cytosol | - | 868188.3.162_17.peg | -
ATP:Sedoheptulose 1-Phosphotransferase | Sedoheptulose + ATP <-> Sedoheptulose 1-phosphate + ADP + proton | cytosol | 2.7.1.3 | BD61_RS03855 | -
L-idonate 5-dehydrogenase | 5-Dehydro-D-gluconate + proton + Nicotinamide adenine dinucleotide - reduced <-> L-Idonate + Nicotinamide adenine dinucleotide | cytosol | 1.1.1.264 | - | -
Phosphopentomutase | alpha-D-Ribose 1-phosphate <-> alpha-D-Ribose 5-phosphate | cytosol | 5.4.2.-, 5.4.2.2, 5.4.2.7 | (WP_000090613.1 or BD61_RS25500 or WP_000816471.1) or (WP_000775799.1 or BD61_RS18165) or BD61_RS02965 | -
Phosphoribosylpyrophosphate Synthetase | ATP + alpha-D-Ribose 5-phosphate <-> AMP + proton + 5-Phospho-alpha-D-ribose 1-diphosphate | cytosol | 2.7.6.1 | WP_001298109.1 or BD61_RS18905 | -
Ribokinase | ATP + D-ribose -> ADP + proton + alpha-D-Ribose 5-phosphate | cytosol | 2.7.1.15 | WP_000621656.1 or WP_001435128.1 or BD61_RS04805 | -
D-Ribulokinase | ATP + D-ribulose -> ADP + proton + D-ribulose 5-phosphate(2-) | cytosol | 2.7.1.47 | (BD61_RS25110 or WP_000951781.1) or (BD61_RS13805 or WP_001195605.1) | -
L-ribulokinase (L-ribulose) | ATP + L-Ribulose -> ADP + proton + L-Ribulose 5-phosphate | cytosol | 2.7.1.16 | WP_000951781.1 or BD61_RS25110 | -
Xylulokinase | ATP + D-xylulose -> ADP + proton + D-xylulose 5-phosphate(2-) | cytosol | 2.7.1.17 | - | -